1-Acyl-sn-glycero-3-phosphoglycerol (N-C16:0) metabolism (SMP0700063)

Organism: Grimontia hollisae CIP 101886
Category: Metabolite Pathway / Metabolic
Propagated by homology from SMP0653502

Summary:
The metabolism of 1-Acyl-sn-glycero-3-phosphoethanolamine compounds represents a tightly coordinated sequence of biosynthetic and degradative processes that connect lipid metabolism with central carbon pathways such as glycolysis. The pathway typically begins with the formation of glycerol 3-phosphate, generated through the NADPH-dependent reduction of dihydroxyacetone phosphate (DHAP) by glycerol-3-phosphate dehydrogenase, linking the lipid pathway to glycolytic intermediates. This glycerol 3-phosphate then serves as a foundational scaffold for phospholipid biosynthesis. In the first acylation step, glycerol-3-phosphate acyltransferase transfers an acyl group from a corresponding acyl-CoA (such as lauroyl-, myristoyl-, or palmitoyl-CoA) to the sn-1 position, producing a lysophosphatidic acid (LysoPA) species. A second acyl chain, typically unsaturated, is added at the sn-2 position by 1-acylglycerol-3-phosphate O-acyltransferase, forming a fully acylated phosphatidic acid (PA). This PA is then activated by CDP-diglyceride synthetase using cytidine triphosphate (CTP) to yield CDP-diacylglycerol (CDP-DG), a key intermediate in the biosynthesis of phospholipids. Through the action of phosphatidylserine synthase, L-serine is incorporated to form phosphatidylserine (PS), which is subsequently decarboxylated by phosphatidylserine decarboxylase to produce phosphatidylethanolamine (PE). This PE can then undergo N-acylation of its ethanolamine headgroup, catalyzed by phospholipase A1, which transfers an additional acyl group (often saturated) from an acyl-CoA to form 1-Acyl-sn-glycero-3-phosphoethanolamine (N-acyl-PE). At this point, the N-acyl-PE molecule may function as a membrane-associated signaling or structural lipid. However, it can also be routed back into central metabolism. Glycerophosphoryl diester phosphodiesterase hydrolyzes the compound to yield 1-acyl-sn-glycerol 3-phosphate, ethanolamine, and a proton. The liberated ethanolamine is further catabolized by ethanolamine ammonia-lyase, which converts it into acetaldehyde and ammonia. Acetaldehyde is then oxidized by acetaldehyde dehydrogenase in the presence of NAD⁺ and Coenzyme A to form acetyl-CoA, a core metabolic intermediate that feeds directly into the TCA cycle or glycolysis via the acetyl-CoA.